Nucleotides in an organism or community that the file does not name
Subsystem of mitocore_v1.01 (Rmayana/frontier-research-harness), a genome-scale metabolic model of an organism or community that the file does not name. It holds 3 reactions.
The model file names no subsystems; reactions are grouped by the subsystem or pathway that their identifiers have in BiGG, VMH, KEGG or MetaCyc, so a group may be only a fragment of its pathway.

1. nucleoside-diphosphate kinase (ATP:GDP), mitochondrial (R_NDPK1m), EC 2.7.4.6
   ATP + GDP ⇌ ADP + GTP  (mitochondrion)

2. UMP/CMP kinase (R_CYTK1m), EC 2.7.4.14, 2.7.4.25
   ATP + CMP ⇌ ADP + CDP  (mitochondrion)

3. nucleoside-diphosphate kinase (R_NDPK3m), EC 2.7.4.6
   ATP + CDP ⇌ ADP + CTP  (mitochondrion)